iANig1029 (ZenglerLab/AspergillusGEM): genome-scale metabolic model of an organism or community that the file does not name
File iANig1029.xml in the GitHub repository ZenglerLab/AspergillusGEM.

The model has 2298 reactions, 1847 metabolites and 1003 genes. Metabolites by compartment: _c 944, _m 369, _e 234, _x 193, _n 40, _r 28, _v 24, _g 15.

Subsystems (reactions, genes):
- Transport Extracellular: 227, 95
- Fatty Acid Metabolism: 215, 102
- Extracellular Exchange: 213, 0
- Glycerophospholipid Metabolism: 172, 60
- Nucleotide Metabolism: 171, 121
- Transport Mitochondria: 138, 49
- Alternate Carbon Metabolism: 129, 116
- Cofactor and Prosthetic Group Biosynthesis: 81, 61
- Others: 59, 61
- Sphingolipid Metabolism: 56, 13
- Transport Peroxisomal: 50, 13
- Valine, Leucine, and Isoleucine Metabolism: 48, 60
- Sterol Metabolism: 48, 53
- Arginine and Proline Metabolism: 47, 55
- Carbohydrate Metabolism: 45, 55
- Pyruvate Metabolism: 45, 95
- Tyrosine, Tryptophan, and Phenylalanine Metabolism: 44, 85
- Cysteine and Methionine Metabolism: 44, 50
- Cell Envelope Biosynthesis: 40, 9
- tRNA Charging: 34, 41
- Glycolysis/Gluconeogenesis: 34, 48
- Alanine and Aspartate Metabolism: 30, 33
- Glycine and Serine Metabolism: 29, 39
- Transport Nuclear: 27, 4
- Transport Vacuolar: 26, 18
- Glycan Metabolism: 25, 24
- Threonine and Lysine Metabolism: 22, 20
- Oxidative Phosphorylation: 21, 41
- Histidine Metabolism: 20, 35
- Pentose Phosphate Pathway: 19, 20
- Pantothenate and CoA Biosynthesis: 17, 28
- Transport Endoplasmic Reticular: 16, 12
- Porphyrin and Chlorophyll Metabolism: 14, 14
- Propanoate Metabolism: 11, 9
- Sulfur Metabolism: 11, 21
- Quinone Biosynthesis: 7, 8
- Glyoxylate Metabolism: 7, 5
- Aromatic Compounds Metabolism: 7, 0
- Nitrogen Metabolism: 6, 9
- Transport Golgi Apparatus: 6, 1
- Urea cycle/amino group metabolism: 6, 1
- Pentose and Glucuronate Interconversions: 6, 0
- Pyridoxine Metabolism: 5, 2
- Beta-Alanine Metabolism: 5, 5
- Terpenoid Metabolism: 3, 1
- Glutamate Metabolism: 3, 3
- Glutathione Metabolism: 3, 2
- Asparagine Metabolism: 2, 2
- Biomass and maintenance functions: 1, 0
- TCA Cycle: 1, 1
- Murein Recycling: 1, 0
- Aminosugar Metabolism: 1, 0

Biomass reaction Biomass SC5 notrace: 0.418411 L-Alanine + 0.046 AMP + 0.303139 L-Arginine + 0.178063 L-Asparagine + 0.276819 L-Aspartate + 59.276 ATP + 0.0447 CMP + 0.0660635 L-Cysteine + 0.0024 DCMP + 0.0036 DTMP + 0.199512 L-Glutamine + 0.300649 L-Glutamate + 0.337925 Glycine + 0.5185 Glycogen + 0.046 GMP + 59.276 H2O + 0.122455 L-Histidine + 0.248481 L-Isoleucine + 0.45638 L-Leucine + 0.217829 L-Lysine + 0.10902 L-Methionine + 0.185794 L-Phenylalanine + 0.299027 L-Proline + 0.00099 Riboflavin + 0.413013 L-Serine + 0.02 Sulfate + 0.299456 L-Threonine + 0.0234 Trehalose + 0.0754608 L-Tryptophan + 0.146459 L-Tyrosine + 0.0599 UMP + 0.31108 L-Valine + 1.1348 1 3 beta D Glucan + 0.0007 Ergosterol + 0.8079 Mannan + 6e-06 Phosphatidate yeast specific + 6e-05 Phosphatidylcholine yeast specific + 4.5e-05 Phosphatidylethanolamine yeast specific + 1.7e-05 Phosphatidylserine yeast specific + 5.3e-05 Phosphatidyl 1D myo inositol yeast specific + 6.6e-05 Triglyceride yeast specific + 0.0015 Zymosterol => 59.276 ADP + 58.7 H+ + 59.305 Phosphate